AGORA2 Escherichia coli KTE216: Purine catabolism
Organism: Escherichia coli KTE216
17 reactions and 26 genes.

- 5-amino-1-(5-phospho-D-ribosyl)imidazole-4-carboxylate + H+ -> 5-amino-1-(5-phospho-D-ribosyl)imidazole + CO2 in the cytosol. 5aizc decarboxylase (EC 4.1.1.21), encoded by (A177_RS15010 and A177_RS15005) or A177_RS15010 or A177_RS15005.
- 5-Hydroxyisourate + H2O <-> 5-Hydroxy-2-oxo-4-ureido-2,5-dihydro-1H-imidazole-5-carboxylate + H+ in the cytosol. 5-Hydroxyisourate amidohydrolase, encoded by A177_RS12355 or WP_000126542.1.
- Adenosine + H2O + H+ -> Inosine + Ammonium in the cytosol. Adenosine Deaminase (EC 3.5.4.4), encoded by WP_000567530.1 or A177_RS09160.
- Inosine + phosphate <-> Hypoxanthine + alpha-D-Ribose 1-phosphate in the cytosol. Purine-Nucleoside Phosphorylase (Inosine) (EC 2.4.2.1, 2.4.2.15), encoded by A177_RS17470 or A177_RS04540 or (WP_000224877.1 or WP_000283881.1).
- Deoxyinosine + phosphate <-> 2-Deoxy-D-ribose 1-phosphate + Hypoxanthine in the cytosol. Purine-Nucleoside Phosphorylase (Deoxyinosine) (EC 2.4.2.1, 2.4.2.4), encoded by A177_RS17470 or A177_RS04540 or (WP_000283881.1 or WP_000224877.1).
- 2-deoxyadenosine + phosphate <-> 2-Deoxy-D-ribose 1-phosphate + Adenine in the cytosol. Purine-Nucleoside Phosphorylase (Deoxyadenosine) (EC 2.4.2.1), encoded by A177_RS17470 or A177_RS04540 or (WP_000224877.1 or WP_000283881.1).
- Deoxyguanosine + phosphate <-> 2-Deoxy-D-ribose 1-phosphate + Guanine in the cytosol. Purine-Nucleoside Phosphorylase (Deoxyguanosine) (EC 2.4.2.1, 2.4.2.4), encoded by A177_RS17470 or A177_RS04540 or (WP_000283881.1 or WP_000224877.1).
- Guanine + H2O + H+ -> Ammonium + Xanthine in the cytosol. Guanine Deaminase (EC 3.5.4.3), encoded by (WP_001296347.1 or A177_RS02450) or (WP_000567530.1 or A177_RS09160).
- Diphosphate + Xanthosine 5-phosphate <-> 5-Phospho-alpha-D-ribose 1-diphosphate + Xanthine in the cytosol. Xanthine phosphoribosyltransferase, reversible (EC 2.4.2.22, 2.4.2.8), encoded by A177_RS16730 or A177_RS16185 or WP_001291991.1.
- H2O + NAD+ + Xanthine -> H+ + NADH + Urate in the cytosol. Xanthine:NAD+ Oxidoreductase (EC 1.17.1.4), encoded by A177_RS02525 and A177_RS02530 and A177_RS02535.
- Guanosine + phosphate <-> Guanine + alpha-D-Ribose 1-phosphate in the cytosol. Purine-Nucleoside Phosphorylase (Guanosine) (EC 2.4.2.1, 2.4.2.15), encoded by A177_RS17470 or A177_RS04540 or (WP_000283881.1 or WP_000224877.1).
- Nebularine + phosphate <-> Purine + alpha-D-Ribose 1-phosphate in the cytosol. Purine nucleoside:orthophosphate ribosyltransferase, encoded by WP_000283881.1 or WP_000224877.1.
- Adenosine + H2O -> Adenine + D-ribose in the cytosol. adenosine hydrolase (EC 3.2.2.8), encoded by A177_RS05875 or A177_RS17235.
- Allantoin + H2O -> allantoate + H+ in the cytosol. allantoinase (EC 3.5.2.5), encoded by A177_RS15060.
- H2O + IMP -> Inosine + phosphate in the cytosol. 5-Nucleotidase (IMP) (EC 3.1.3.5, 3.1.3.99), encoded by A177_RS20950 or A177_RS15220.
- NAD+ + (-)-Ureidoglycolate -> H+ + NADH + Oxalureate in the cytosol. ureidoglycolate dehydrogenase (EC 1.1.1.154), encoded by (A177_RS15035 or WP_000703882.1 or WP_000214542.1) or (WP_000703882.1 or A177_RS15035 or WP_000214542.1).
- NADP+ + (-)-Ureidoglycolate <-> H+ + NADPH + Oxalureate in the cytosol. (S)-urdglyc[c]:nad[c]P+ oxidoreductase (EC 1.1.1.154), encoded by (A177_RS15035 or WP_000703882.1 or WP_000214542.1) or (A177_RS15035 or WP_000703882.1 or WP_000214542.1).

Genes: A177_RS15010, A177_RS15005, A177_RS12355, WP_000126542.1, WP_000567530.1, A177_RS09160, A177_RS05875, A177_RS17235, A177_RS15060, WP_001296347.1, A177_RS02450, A177_RS20950, A177_RS15220, WP_000283881.1, WP_000224877.1, A177_RS17470, A177_RS04540, A177_RS15035, WP_000703882.1, WP_000214542.1, A177_RS16730, A177_RS16185, WP_001291991.1, A177_RS02525, A177_RS02530, A177_RS02535